C_scindens_ATCC35704 (cumbof/muODE): S-methyl-5-thio-alpha-D-ribose 1-phosphate degradation III
Organism: an organism or community that the file does not name
4 reactions and 5 genes.

1. O-acetyl-L-homoserine:methanethiol 3-amino-3-carboxypropyltransferase (rxn00453_c0), EC 2.5.1.49
   MTTL + O-Acetyl-L-homoserine -> H+ + L-Methionine + Acetate  (cytosol)
   Genes: CP036170_1_2368 or CP036170_1_2877

2. O-acetyl-L-homoserine:hydrogen sulfide S-(3-amino-3-carboxypropyl)transferase (rxn00952_c0), EC 2.5.1.49
   O-Acetyl-L-homoserine + H2S -> Acetate + Homocysteine  (cytosol)
   Genes: CP036170_1_2368 or CP036170_1_2877

3. O3-acetyl-L-serine:thiosulfate 2-amino-2-carboxyethyltransferase (reducing, L-cysteine-forming) (rxn05733_c0), EC 2.5.1.49
   O-Acetyl-L-serine + H2S2O3 + trdrd -> H+ + Acetate + L-Cysteine + Sulfite + trdox  (cytosol)
   Genes: CP036170_1_171 or CP036170_1_2368 or CP036170_1_2369 or CP036170_1_2877

4. 5-deoxyribulose-1-phosphate aldolase (rxn39252_c0), EC 4.1.2.62
   5-deoxy-D-ribulose-1-phosphate-c0 <-> Acetaldehyde + Glycerone-phosphate  (cytosol)
   Genes: CP036170_1_2181